Cardiolipin Biosynthesis CL(16:0/18:1(9Z)/20:3(11Z,14Z,17Z)/18:1(9Z)) (SMP0206271)

Organism: Homo sapiens
Category: Metabolite Pathway / Metabolic

Reactions among these elements
1. Dihydroxyacetone phosphate + NADH => Glycerol 3-phosphate + NAD; enzyme: Glycerol-3-phosphate dehydrogenase [NAD(+)], cytoplasmic (GPD1)
2. LysoPA(16:0/0:0) + Oleoyl-CoA => PA(16:0/18:1(9Z)) + Coenzyme A; enzyme: 1-Acyl-sn-glycerol-3-phosphate acyltransferase epsilon (AGPAT5)
3. Cytidine triphosphate + PA(16:0/18:1(9Z)) => Pyrophosphate + CDP-DG(16:0/18:1(9Z)); enzyme: Phosphatidate cytidylyltransferase 2 (CDS2)
4. CDP-DG(16:0/18:1(9Z)) + Glycerol 3-phosphate => PGP(16:0/18:1(9Z)) + Cytidine monophosphate; enzyme: CDP-diacylglycerol--glycerol-3-phosphate 3-phosphatidyltransferase, mitochondrial (PGS1)

Proteins
Glycerol-3-phosphate dehydrogenase [NAD(+)], cytoplasmic (GPD1, P21695); 1-Acyl-sn-glycerol-3-phosphate acyltransferase epsilon (AGPAT5, Q9NUQ2); Phosphatidate cytidylyltransferase 2 (CDS2, O95674); CDP-diacylglycerol--glycerol-3-phosphate 3-phosphatidyltransferase, mitochondrial (PGS1, Q32NB8); Phosphatidylglycerophosphatase and protein-tyrosine phosphatase 1 (PTPMT1, Q8WUK0); Cardiolipin synthase (CRLS1, Q9UJA2); Glycerol-3-phosphate acyltransferase

Genes in the diagram
GPAM

Metabolites
CDP-DG(16:0/18:1(9Z)); Coenzyme A; Cytidine monophosphate; Cytidine triphosphate; Dihydroxyacetone phosphate; Glycerol 3-phosphate; Hydrogen Ion; LysoPA(16:0/0:0); NAD; NADH; Oleoyl-CoA; PA(16:0/18:1(9Z)); PG(16:0/16:0); PGP(16:0/18:1(9Z)); Phosphate; Pyrophosphate; Water

Description
Cardiolipin (CL) is an important component of the inner mitochondrial membrane where it constitutes about 20% of the total lipid composition. It is essential for the optimal function of numerous enzymes that are involved in mitochondrial energy metabolism (Wikipedia). Cardiolipin biosynthesis occurs mainly in the mitochondria, but there also exists an alternative synthesis route for CDP-diacylglycerol that takes place in the endoplasmic reticulum. This second route may supplement this pathway. All membrane-localized enzymes are coloured dark green in the image. First, dihydroxyacetone phosphate (or glycerone phosphate) from glycolysis is used by the cytosolic enzyme glycerol-3-phosphate dehydrogenase [NAD(+)] to synthesize sn-glycerol 3-phosphate. Second, the mitochondrial outer membrane enzyme glycerol-3-phosphate acyltransferase esterifies an acyl-group to the sn-1 position of sn-glycerol 3-phosphate to form 1-acyl-sn-glycerol 3-phosphate (lysophosphatidic acid or LPA). Third, the enzyme 1-acyl-sn-glycerol-3-phosphate acyltransferase converts LPA into phosphatidic acid (PA or 1,2-diacyl-sn-glycerol 3-phosphate) by esterifying an acyl-group to the sn-2 position of the glycerol backbone. PA is then transferred to the inner mitochondrial membrane to continue cardiolipin synthesis. Fourth, magnesium-dependent phosphatidate cytidylyltransferase catalyzes the conversion of PA into CDP-diacylglycerol. Fifth, CDP-diacylglycerol--glycerol-3-phosphate 3-phosphatidyltransferase synthesizes phosphatidylglycerophosphate (PGP). Sixth, phosphatidylglycerophosphatase and protein-tyrosine phosphatase dephosphorylates PGP to form phosphatidylglycerol (PG). Last, cardiolipin synthase catalyzes the synthesis of cardiolipin by transferring a phosphatidyl group from a second CDP-diacylglycerol to PG. It requires a divalent metal cation cofactor.

References
PMID 16678169, PMID 21173190, PMID 22409430, PMID 18238778, PMID 16460752, PMID 24549054, PMID 7772607, PMID 14702039, PMID 17974005